Cardiolipin Biosynthesis CL(18:2(9Z,12Z)/16:0/18:2(9Z,12Z)/16:0) (SMP0029266, PW030143)

Organism: Homo sapiens
Category: Metabolic

Steps
1. NADH + Dihydroxyacetone phosphate + Hydrogen Ion => NAD + Glycerol 3-phosphate; catalysed by Glycerol-3-phosphate dehydrogenase [NAD(+)], cytoplasmic (GPD1)
2. Linoleoyl-CoA + Glycerol 3-phosphate => Coenzyme A + LPA(18:2(9Z,12Z)/0:0); catalysed by Glycerol-3-phosphate acyltransferase 1, mitochondrial (GPAM)
3. Palmityl-CoA + LPA(18:2(9Z,12Z)/0:0) => Coenzyme A + PA(18:2(9Z,12Z)/16:0); catalysed by 1-acyl-sn-glycerol-3-phosphate acyltransferase epsilon (AGPAT5)
4. Cytidine triphosphate + PA(18:2(9Z,12Z)/16:0) => CDP-DG(18:2(9Z,12Z)/16:0) + Pyrophosphate; catalysed by Phosphatidate cytidylyltransferase 2 (CDS2); EC 2.7.7.41
5. CDP-DG(18:2(9Z,12Z)/16:0) + Glycerol 3-phosphate => Cytidine monophosphate + PGP(18:2(9Z,12Z)/16:0); catalysed by CDP-diacylglycerol--glycerol-3-phosphate 3-phosphatidyltransferase, mitochondrial (PGS1); EC 2.7.8.5
6. Water + PGP(18:2(9Z,12Z)/16:0) => PG(18:2(9Z,12Z)/16:0) + Phosphate; catalysed by Phosphatidylglycerophosphatase and protein-tyrosine phosphatase 1 (PTPMT1)
7. PG(18:2(9Z,12Z)/16:0) + CDP-DG(18:2(9Z,12Z)/16:0) => Cytidine monophosphate + CL(18:2(9Z,12Z)/16:0/18:2(9Z,12Z)/16:0); catalysed by Cardiolipin synthase (CRLS1)

Linked pathways
Glycolysis via Dihydroxyacetone phosphate

Proteins
Phosphatidate cytidylyltransferase 2 (CDS2, O95674); Cardiolipin synthase (CRLS1, Q9UJA2); CDP-diacylglycerol--glycerol-3-phosphate 3-phosphatidyltransferase, mitochondrial (PGS1, Q32NB8); Glycerol-3-phosphate acyltransferase 1, mitochondrial (GPAM, Q9HCL2); Glycerol-3-phosphate dehydrogenase [NAD(+)], cytoplasmic (GPD1, P21695); Phosphatidylglycerophosphatase and protein-tyrosine phosphatase 1 (PTPMT1, Q8WUK0); 1-acyl-sn-glycerol-3-phosphate acyltransferase epsilon (AGPAT5, Q9NUQ2)

Metabolites
CDP-DG(18:2(9Z,12Z)/16:0); CL(18:2(9Z,12Z)/16:0/18:2(9Z,12Z)/16:0); Coenzyme A; Cytidine monophosphate; Cytidine triphosphate; Dihydroxyacetone phosphate; Glycerol 3-phosphate; Hydrogen Ion; LPA(18:2(9Z,12Z)/0:0); Linoleoyl-CoA; NAD; NADH; PA(18:2(9Z,12Z)/16:0); PG(18:2(9Z,12Z)/16:0); PGP(18:2(9Z,12Z)/16:0); Palmityl-CoA; Phosphate; Pyrophosphate; Water

Summary
Cardiolipin (CL) is an important component of the inner mitochondrial membrane where it constitutes about 20% of the total lipid composition. It is essential for the optimal function of numerous enzymes that are involved in mitochondrial energy metabolism. (Wikipedia) Cardiolipin biosynthesis occurs mainly in the mitochondria, but there also exists an alternative synthesis route for CDP-diacylglycerol that takes place in the endoplasmic reticulum. This second route may supplement this pathway. All membrane-localized enzymes are coloured dark green in the image. First, dihydroxyacetone phosphate (or glycerone phosphate) from glycolysis is used by the cytosolic enzyme glycerol-3-phosphate dehydrogenase [NAD(+)] to synthesize sn-glycerol 3-phosphate. Second, the mitochondrial outer membrane enzyme glycerol-3-phosphate acyltransferase esterifies an acyl-group to the sn-1 position of sn-glycerol 3-phosphate to form 1-acyl-sn-glycerol 3-phosphate (lysophosphatidic acid or LPA). Third, the enzyme 1-acyl-sn-glycerol-3-phosphate acyltransferase converts LPA into phosphatidic acid (PA or 1,2-diacyl-sn-glycerol 3-phosphate) by esterifying an acyl-group to the sn-2 position of the glycerol backbone. PA is then transferred to the inner mitochondrial membrane to continue cardiolipin synthesis. Fourth, magnesium-dependent phosphatidate cytidylyltransferase catalyzes the conversion of PA into CDP-diacylglycerol. Fifth, CDP-diacylglycerol--glycerol-3-phosphate 3-phosphatidyltransferase synthesizes phosphatidylglycerophosphate (PGP). Sixth, phosphatidylglycerophosphatase and protein-tyrosine phosphatase dephosphorylates PGP to form phosphatidylglycerol (PG). Last, cardiolipin synthase catalyzes the synthesis of cardiolipin by transferring a phosphatidyl group from a second CDP-diacylglycerol to PG. It requires a divalent metal cation cofactor.

References
PMID 16678169, PMID 21173190, PMID 22409430, PMID 18238778, PMID 16460752, PMID 24549054, PMID 7772607, PMID 14702039, PMID 17974005